One subsystem of blankName (JBiaggi/GECKO), a genome-scale metabolic model of Yarrowia lipolytica CLIB122: 55 reactions and 9 genes.

1. cis-prenyltransferase step 01
   farnesyl diphosphate [lipid particle] + isopentenyl diphosphate [lipid particle] + 1.31673 prot_Q6CBH1 [cytoplasm] → diphosphate [lipid particle] + geranylgeranyl diphosphate [lipid particle]
   Genes: YALI0C18799g

2. cis-prenyltransferase step 02
   isopentenyl diphosphate [lipid particle] + geranylgeranyl diphosphate [lipid particle] + 1.31673 prot_Q6CBH1 [cytoplasm] → diphosphate [lipid particle] + pentaprenyl diphosphate [lipid particle]
   Genes: YALI0C18799g

3. cis-prenyltransferase step 03
   isopentenyl diphosphate [lipid particle] + pentaprenyl diphosphate [lipid particle] + 1.31673 prot_Q6CBH1 [cytoplasm] → diphosphate [lipid particle] + hexaprenyl diphosphate [lipid particle]
   Genes: YALI0C18799g

4. cis-prenyltransferase step 04
   isopentenyl diphosphate [lipid particle] + hexaprenyl diphosphate [lipid particle] + 1.31673 prot_Q6CBH1 [cytoplasm] → diphosphate [lipid particle] + heptaprenyl diphosphate [lipid particle]
   Genes: YALI0C18799g

5. cis-prenyltransferase step 05
   isopentenyl diphosphate [lipid particle] + heptaprenyl diphosphate [lipid particle] + 1.31673 prot_Q6CBH1 [cytoplasm] → diphosphate [lipid particle] + octaprenyl diphosphate [lipid particle]
   Genes: YALI0C18799g

6. cis-prenyltransferase step 06
   isopentenyl diphosphate [lipid particle] + octaprenyl diphosphate [lipid particle] + 1.31673 prot_Q6CBH1 [cytoplasm] → diphosphate [lipid particle] + nonaprenyl diphosphate [lipid particle]
   Genes: YALI0C18799g

7. cis-prenyltransferase step 07
   isopentenyl diphosphate [lipid particle] + nonaprenyl diphosphate [lipid particle] + 1.31673 prot_Q6CBH1 [cytoplasm] → diphosphate [lipid particle] + decaprenyl diphosphate [lipid particle]
   Genes: YALI0C18799g

8. cis-prenyltransferase step 08
   isopentenyl diphosphate [lipid particle] + decaprenyl diphosphate [lipid particle] + 1.31673 prot_Q6CBH1 [cytoplasm] → diphosphate [lipid particle] + undecaprenyl diphosphate [lipid particle]
   Genes: YALI0C18799g

9. cis-prenyltransferase step 09
   isopentenyl diphosphate [lipid particle] + undecaprenyl diphosphate [lipid particle] + 1.31673 prot_Q6CBH1 [cytoplasm] → diphosphate [lipid particle] + dodecaprenyl diphosphate [lipid particle]
   Genes: YALI0C18799g

10. cis-prenyltransferase step 10
   isopentenyl diphosphate [lipid particle] + dodecaprenyl diphosphate [lipid particle] + 1.31673 prot_Q6CBH1 [cytoplasm] → diphosphate [lipid particle] + tridecaprenyl diphosphate [lipid particle]
   Genes: YALI0C18799g

11. cis-prenyltransferase step 11
   isopentenyl diphosphate [lipid particle] + tridecaprenyl diphosphate [lipid particle] + 1.31673 prot_Q6CBH1 [cytoplasm] → diphosphate [lipid particle] + tetradecaprenyl diphosphate [lipid particle]
   Genes: YALI0C18799g

12. cis-prenyltransferase step 12
   isopentenyl diphosphate [lipid particle] + tetradecaprenyl diphosphate [lipid particle] + 1.31673 prot_Q6CBH1 [cytoplasm] → diphosphate [lipid particle] + pentadecaprenyl diphosphate [lipid particle]
   Genes: YALI0C18799g

13. cis-prenyltransferase step 13
   isopentenyl diphosphate [lipid particle] + pentadecaprenyl diphosphate [lipid particle] + 1.31673 prot_Q6CBH1 [cytoplasm] → diphosphate [lipid particle] + hexadecaprenyl diphosphate [lipid particle]
   Genes: YALI0C18799g

14. cis-prenyltransferase step 14
   isopentenyl diphosphate [lipid particle] + hexadecaprenyl diphosphate [lipid particle] + 1.31673 prot_Q6CBH1 [cytoplasm] → diphosphate [lipid particle] + heptadecaprenyl diphosphate [lipid particle]
   Genes: YALI0C18799g

15. cis-prenyltransferase step 14 (reversible)
   diphosphate [lipid particle] + heptadecaprenyl diphosphate [lipid particle] + 9.76195 prot_Q6CBH1 [cytoplasm] → isopentenyl diphosphate [lipid particle] + hexadecaprenyl diphosphate [lipid particle]
   Genes: YALI0C18799g

16. cis-prenyltransferase step 01
   farnesyl diphosphate [lipid particle] + isopentenyl diphosphate [lipid particle] + 12.8585 prot_Q6C8R7 [cytoplasm] → diphosphate [lipid particle] + geranylgeranyl diphosphate [lipid particle]
   Genes: YALI0D17556g

17. cis-prenyltransferase step 02
   isopentenyl diphosphate [lipid particle] + geranylgeranyl diphosphate [lipid particle] + 12.8585 prot_Q6C8R7 [cytoplasm] → diphosphate [lipid particle] + pentaprenyl diphosphate [lipid particle]
   Genes: YALI0D17556g

18. cis-prenyltransferase step 03
   isopentenyl diphosphate [lipid particle] + pentaprenyl diphosphate [lipid particle] + 12.7366 prot_Q6C8R7 [cytoplasm] → diphosphate [lipid particle] + hexaprenyl diphosphate [lipid particle]
   Genes: YALI0D17556g

19. cis-prenyltransferase step 04
   isopentenyl diphosphate [lipid particle] + hexaprenyl diphosphate [lipid particle] + 11.9159 prot_Q6C8R7 [cytoplasm] → diphosphate [lipid particle] + heptaprenyl diphosphate [lipid particle]
   Genes: YALI0D17556g

20. cis-prenyltransferase step 05
   isopentenyl diphosphate [lipid particle] + heptaprenyl diphosphate [lipid particle] + 11.6799 prot_Q6C8R7 [cytoplasm] → diphosphate [lipid particle] + octaprenyl diphosphate [lipid particle]
   Genes: YALI0D17556g

21. cis-prenyltransferase step 06
   isopentenyl diphosphate [lipid particle] + octaprenyl diphosphate [lipid particle] + 11.499 prot_Q6C8R7 [cytoplasm] → diphosphate [lipid particle] + nonaprenyl diphosphate [lipid particle]
   Genes: YALI0D17556g

22. cis-prenyltransferase step 07
   isopentenyl diphosphate [lipid particle] + nonaprenyl diphosphate [lipid particle] + 11.3563 prot_Q6C8R7 [cytoplasm] → diphosphate [lipid particle] + decaprenyl diphosphate [lipid particle]
   Genes: YALI0D17556g

23. cis-prenyltransferase step 08
   isopentenyl diphosphate [lipid particle] + decaprenyl diphosphate [lipid particle] + 11.242 prot_Q6C8R7 [cytoplasm] → diphosphate [lipid particle] + undecaprenyl diphosphate [lipid particle]
   Genes: YALI0D17556g

24. cis-prenyltransferase step 09
   isopentenyl diphosphate [lipid particle] + undecaprenyl diphosphate [lipid particle] + 11.1464 prot_Q6C8R7 [cytoplasm] → diphosphate [lipid particle] + dodecaprenyl diphosphate [lipid particle]
   Genes: YALI0D17556g

25. cis-prenyltransferase step 10
   isopentenyl diphosphate [lipid particle] + dodecaprenyl diphosphate [lipid particle] + 11.0662 prot_Q6C8R7 [cytoplasm] → diphosphate [lipid particle] + tridecaprenyl diphosphate [lipid particle]
   Genes: YALI0D17556g

26. cis-prenyltransferase step 11
   isopentenyl diphosphate [lipid particle] + tridecaprenyl diphosphate [lipid particle] + 10.9986 prot_Q6C8R7 [cytoplasm] → diphosphate [lipid particle] + tetradecaprenyl diphosphate [lipid particle]
   Genes: YALI0D17556g

27. cis-prenyltransferase step 12
   isopentenyl diphosphate [lipid particle] + tetradecaprenyl diphosphate [lipid particle] + 10.9396 prot_Q6C8R7 [cytoplasm] → diphosphate [lipid particle] + pentadecaprenyl diphosphate [lipid particle]
   Genes: YALI0D17556g

28. cis-prenyltransferase step 13
   isopentenyl diphosphate [lipid particle] + pentadecaprenyl diphosphate [lipid particle] + 10.8891 prot_Q6C8R7 [cytoplasm] → diphosphate [lipid particle] + hexadecaprenyl diphosphate [lipid particle]
   Genes: YALI0D17556g

29. cis-prenyltransferase step 14
   isopentenyl diphosphate [lipid particle] + hexadecaprenyl diphosphate [lipid particle] + 10.8446 prot_Q6C8R7 [cytoplasm] → diphosphate [lipid particle] + heptadecaprenyl diphosphate [lipid particle]
   Genes: YALI0D17556g

30. cis-prenyltransferase step 14 (reversible)
   diphosphate [lipid particle] + heptadecaprenyl diphosphate [lipid particle] + 10.8049 prot_Q6C8R7 [cytoplasm] → isopentenyl diphosphate [lipid particle] + hexadecaprenyl diphosphate [lipid particle]
   Genes: YALI0D17556g

31. cis-prenyltransferase step 15
   isopentenyl diphosphate [lipid particle] + heptadecaprenyl diphosphate [lipid particle] + 1.31673 prot_Q6CBH1 [cytoplasm] → diphosphate [lipid particle] + octadecaprenyl diphosphate [lipid particle]
   Genes: YALI0C18799g

32. cis-prenyltransferase step 15 (reversible)
   diphosphate [lipid particle] + octadecaprenyl diphosphate [lipid particle] + 9.60402 prot_Q6CBH1 [cytoplasm] → isopentenyl diphosphate [lipid particle] + heptadecaprenyl diphosphate [lipid particle]
   Genes: YALI0C18799g

33. cis-prenyltransferase step 15
   isopentenyl diphosphate [lipid particle] + heptadecaprenyl diphosphate [lipid particle] + 10.8049 prot_Q6C8R7 [cytoplasm] → diphosphate [lipid particle] + octadecaprenyl diphosphate [lipid particle]
   Genes: YALI0D17556g

34. cis-prenyltransferase step 15 (reversible)
   diphosphate [lipid particle] + octadecaprenyl diphosphate [lipid particle] + 10.7698 prot_Q6C8R7 [cytoplasm] → isopentenyl diphosphate [lipid particle] + heptadecaprenyl diphosphate [lipid particle]
   Genes: YALI0D17556g

35. cis-prenyltransferase step 16
   isopentenyl diphosphate [lipid particle] + octadecaprenyl diphosphate [lipid particle] + 1.31673 prot_Q6CBH1 [cytoplasm] → diphosphate [lipid particle] + nonadecaprenyl diphosphate [lipid particle]
   Genes: YALI0C18799g

36. cis-prenyltransferase step 17
   isopentenyl diphosphate [lipid particle] + nonadecaprenyl diphosphate [lipid particle] + 1.31673 prot_Q6CBH1 [cytoplasm] → diphosphate [lipid particle] + icosaprenyl diphosphate [lipid particle]
   Genes: YALI0C18799g

37. cis-prenyltransferase step 18
   isopentenyl diphosphate [lipid particle] + icosaprenyl diphosphate [lipid particle] + 1.31673 prot_Q6CBH1 [cytoplasm] → diphosphate [lipid particle] + henicosaprenyl diphosphate [lipid particle]
   Genes: YALI0C18799g

38. cis-prenyltransferase step 19
   isopentenyl diphosphate [lipid particle] + henicosaprenyl diphosphate [lipid particle] + 1.31673 prot_Q6CBH1 [cytoplasm] → diphosphate [lipid particle] + docosaprenyl diphosphate [lipid particle]
   Genes: YALI0C18799g

39. cis-prenyltransferase step 19
   isopentenyl diphosphate [lipid particle] + henicosaprenyl diphosphate [lipid particle] + 10.6831 prot_Q6C8R7 [cytoplasm] → diphosphate [lipid particle] + docosaprenyl diphosphate [lipid particle]
   Genes: YALI0D17556g

40. cis-prenyltransferase step 18
   isopentenyl diphosphate [lipid particle] + icosaprenyl diphosphate [lipid particle] + 10.709 prot_Q6C8R7 [cytoplasm] → diphosphate [lipid particle] + henicosaprenyl diphosphate [lipid particle]
   Genes: YALI0D17556g

41. cis-prenyltransferase step 17
   isopentenyl diphosphate [lipid particle] + nonadecaprenyl diphosphate [lipid particle] + 10.7371 prot_Q6C8R7 [cytoplasm] → diphosphate [lipid particle] + icosaprenyl diphosphate [lipid particle]
   Genes: YALI0D17556g

42. cis-prenyltransferase step 16
   isopentenyl diphosphate [lipid particle] + octadecaprenyl diphosphate [lipid particle] + 10.7698 prot_Q6C8R7 [cytoplasm] → diphosphate [lipid particle] + nonadecaprenyl diphosphate [lipid particle]
   Genes: YALI0D17556g

43. dimethylallyltranstransferase
   isopentenyl diphosphate + prenyl diphosphate + 0.338341 prot_Q6C6W3 → diphosphate + geranyl diphosphate  (cytoplasm)
   Genes: YALI0E05753g

44. geranyltranstransferase
   isopentenyl diphosphate + geranyl diphosphate + 0.40223 prot_Q6C6W3 → diphosphate + farnesyl diphosphate  (cytoplasm)
   Genes: YALI0E05753g

45. farnesyltranstransferase
   isopentenyl diphosphate + farnesyl diphosphate + 9.42323 prot_Q6C8T9 → diphosphate + geranylgeranyl diphosphate  (cytoplasm)
   Genes: YALI0D17050g

46. geranylgeranyltranstransferase
   isopentenyl diphosphate + geranylgeranyl diphosphate + 0.834667 prot_standard → diphosphate + pentaprenyl diphosphate  (cytoplasm)

47. hydroxymethylglutaryl CoA reductase
   2 H+_p+1 + 2 NADPH + 3-hydroxy-3-methylglutaryl-CoA + 2.16969 prot_Q6C704 → 2 NADP(+) + (R)-mevalonate + CoA  (cytoplasm)
   Genes: YALI0E04807g

48. mevalonate kinase (atp)
   ATP + (R)-mevalonate + 0.470945 prot_Q6CEF6 → H+_p+1 + ADP + (R)-5-phosphomevalonic acid  (cytoplasm)
   Genes: YALI0B16038g

49. phosphomevalonate kinase
   ATP + (R)-5-phosphomevalonic acid + 0.185181 prot_Q6C6U3 → ADP + (R)-5-diphosphomevalonic acid  (cytoplasm)
   Genes: YALI0E06193g

50. mevalonate pyrophoshate decarboxylase
   ATP + (R)-5-diphosphomevalonic acid + 0.219716 prot_Q6C2S1 → ADP + phosphate + isopentenyl diphosphate + CO2  (cytoplasm)
   Genes: YALI0F05632g

51. isopentenyl-diphosphate D-isomerase
   isopentenyl diphosphate + 0.0002822 prot_Q6C2Y8 → prenyl diphosphate  (cytoplasm)
   Genes: YALI0F04015g

52. isopentenyl-diphosphate D-isomerase (reversible)
   prenyl diphosphate + 0.0600101 prot_Q6C2Y8 → isopentenyl diphosphate  (cytoplasm)
   Genes: YALI0F04015g

53. mevalonate kinase (ctp)
   CTP + (R)-mevalonate + 0.392376 prot_Q6CEF6 → H+_p+1 + CDP + (R)-5-phosphomevalonic acid  (cytoplasm)
   Genes: YALI0B16038g

54. mevalonate kinase (gtp)
   GTP + (R)-mevalonate + 0.470945 prot_Q6CEF6 → H+_p+1 + GDP + (R)-5-phosphomevalonic acid  (cytoplasm)
   Genes: YALI0B16038g

55. mevalonate kinase (UTP)
   UTP + (R)-mevalonate + 0.470945 prot_Q6CEF6 → H+_p+1 + UDP + (R)-5-phosphomevalonic acid  (cytoplasm)
   Genes: YALI0B16038g

Genes: YALI0C18799g, YALI0D17556g, YALI0E05753g, YALI0D17050g, YALI0E04807g, YALI0F04015g, YALI0B16038g, YALI0F05632g, YALI0E06193g

Subsystem: Terpenoid backbone biosynthesis